One subsystem of Shewanella_sediminis_HAW-EB3_SEED_model (yw595/SEED), a genome-scale metabolic model of Shewanella sediminis: 27 reactions and 15 genes.

1. (3R)-3-Hydroxybutanoyl-[acyl-carrier-protein] hydro-lyase, EC 2.3.1.85
   (R)-3-Hydroxydecanoyl-[acyl-carrier protein] ⇌ H2O + (2E)-Decenoyl-[acp]  (cytosol)
   Genes: (peg.2642) or (peg.3353)

2. (3R)-3-Hydroxybutanoyl-[acyl-carrier-protein] hydro-lyase, EC 2.3.1.85
   D-3-Hydroxyhexanoyl-[acp] ⇌ H2O + (2E)-Hexenoyl-[acp]  (cytosol)
   Genes: (peg.2642) or (peg.3353)

3. (3R)-3-Hydroxyoctanoyl-[acyl-carrier-protein]:NADP+ oxidoreductase, EC 1.1.1.100
   NADP + (R)-3-Hydroxyoctanoyl-[acyl-carrier protein] ⇌ NADPH + H+ + 3-oxooctanoyl-acp  (cytosol)
   Genes: (peg.2807) or (peg.3753)

4. (3R)-3-Hydroxypalmitoyl-[acyl-carrier-protein] hydro-lyase, EC 2.3.1.85
   HMA ⇌ H2O + (2E)-Tetradecenoyl-[acp]  (cytosol)
   Genes: (peg.2642) or (peg.3353)

5. (3R)-3-Hydroxybutanoyl-[acyl-carrier-protein] hydro-lyase, EC 2.3.1.85
   (R)-3-Hydroxyoctanoyl-[acyl-carrier protein] ⇌ H2O + (2E)-Octenoyl-[acp]  (cytosol)
   Genes: (peg.2642) or (peg.3353)

6. (3R)-3-Hydroxytetradecanoyl-[acyl-carrier-protein]:NADP+, EC 1.1.1.100
   NADP + HMA ⇌ NADPH + H+ + 3-oxotetradecanoyl-acp  (cytosol)
   Genes: (peg.2807) or (peg.3753)

7. (3R)-3-Hydroxyhexanoyl-[acyl-carrier-protein]:NADP+ oxidoreductase, EC 1.1.1.100
   NADP + D-3-Hydroxyhexanoyl-[acp] ⇌ NADPH + H+ + 3-Oxohexanoyl-[acp]  (cytosol)
   Genes: (peg.2807) or (peg.3753)

8. (3R)-3-Hydroxybutanoyl-[acyl-carrier protein]:NADP+ oxidoreductase, EC 1.1.1.100
   NADP + (R)-3-Hydroxybutanoyl-[acyl-carrier protein] ⇌ NADPH + H+ + Acetoacetyl-ACP  (cytosol)
   Genes: (peg.2807) or (peg.3753)

9. (3R)-3-Hydroxydecanoyl-[acyl-carrier-protein]:NADP+ oxidoreductase, EC 1.1.1.100
   NADP + (R)-3-Hydroxydecanoyl-[acyl-carrier protein] ⇌ NADPH + H+ + 3-oxodecanoyl-acp  (cytosol)
   Genes: (peg.2807) or (peg.3753)

10. (3R)-3-Hydroxypalmitoyl-[acyl-carrier-protein] hydro-lyase, EC 2.3.1.85
   R-3-hydroxypalmitoyl-acyl-carrierprotein- ⇌ H2O + (2E)-Hexadecenoyl-[acp]  (cytosol)
   Genes: (peg.2642) or (peg.3353)

11. (3R)-3-Hydroxybutanoyl-[acyl-carrier-protein] hydro-lyase, EC 4.2.1.58
   (R)-3-Hydroxybutanoyl-[acyl-carrier protein] ⇌ H2O + But-2-enoyl-[acyl-carrier protein]  (cytosol)
   Genes: (peg.2642) or (peg.3353)

12. (3R)-3-Hydroxydodecanoyl-[acyl-carrier-protein]:NADP+ oxidoreductase, EC 1.1.1.100
   NADP + D-3-Hydroxydodecanoyl-[acp] ⇌ NADPH + H+ + 3-oxododecanoyl-acp  (cytosol)
   Genes: (peg.2807) or (peg.3753)

13. (3R)-3-Hydroxybutanoyl-[acyl-carrier-protein] hydro-lyase, EC 2.3.1.85
   D-3-Hydroxydodecanoyl-[acp] ⇌ H2O + (2E)-Dodecenoyl-[acp]  (cytosol)
   Genes: (peg.2642) or (peg.3353)

14. (3R)-3-Hydroxypalmitoyl-[acyl-carrier-protein]:NADP+ oxidoreductase, EC 1.1.1.100
   NADP + R-3-hydroxypalmitoyl-acyl-carrierprotein- ⇌ NADPH + H+ + 3-oxohexadecanoyl-acp  (cytosol)
   Genes: (peg.2807) or (peg.3753)

15. Decanoyl-[acyl-carrier protein]:malonyl-[acyl-carrier-protein], EC 2.3.1.41
   H+ + Decanoyl-ACP + Malonyl-acyl-carrierprotein- → CO2 + 3-oxododecanoyl-acp + ACP  (cytosol)
   Genes: (peg.1607 and peg.2805) or (peg.1747) or (peg.2805 and peg.2809)

16. [Acyl-carrier-protein] 4'-pantetheine-phosphohydrolase, EC 3.1.4.14
   H2O + ACP ⇌ Phosphopantetheine + apo-ACP  (cytosol)
   Genes: peg.3090

17. CoA:apo-[acyl-carrier-protein] pantetheinephosphotransferase, EC 2.7.8.-, 2.7.8.7
   CoA + apo-ACP ⇌ Adenosine 3-5-bisphosphate + ACP  (cytosol)
   Genes: peg.1219

18. acetyl-CoA:[acyl-carrier-protein] S-acetyltransferase, EC 2.3.1.180
   Acetyl-CoA + ACP ⇌ CoA + Acetyl-ACP  (cytosol)
   Genes: (peg.1607 and peg.2805) or (peg.2805 and peg.2809)

19. Acyl-[acyl-carrier-protein]:malonyl-[acyl-carrier-protein], EC 2.3.1.41
   H+ + Malonyl-acyl-carrierprotein- + Acetyl-ACP → CO2 + Acetoacetyl-ACP + ACP  (cytosol)
   Genes: (peg.1607 and peg.2805) or (peg.1747) or (peg.2805 and peg.2809)

20. malonyl-ACP:[acyl-carrier-protein] transferase, EC 2.3.1.39
   Malonyl-CoA + ACP ⇌ CoA + Malonyl-acyl-carrierprotein-  (cytosol)
   Genes: peg.2808

21. butyryl-[acyl-carrier protein]:malonyl-[acyl-carrier-protein], EC 2.3.1.41
   H+ + Butyryl-ACP + Malonyl-acyl-carrierprotein- → CO2 + 3-Oxohexanoyl-[acp] + ACP  (cytosol)
   Genes: (peg.1607 and peg.2805) or (peg.1747) or (peg.2805 and peg.2809)

22. Tetradecanoyl-[acyl-carrier protein]:malonyl-[acyl-carrier-protein], EC 2.3.1.41
   H+ + Myristoyl-ACP + Malonyl-acyl-carrierprotein- → CO2 + 3-oxohexadecanoyl-acp + ACP  (cytosol)
   Genes: (peg.1607 and peg.2805) or (peg.1747) or (peg.2805 and peg.2809)

23. hexanoyl-[acyl-carrier protein]:malonyl-[acyl-carrier-protein], EC 2.3.1.41
   H+ + Hexanoyl-ACP + Malonyl-acyl-carrierprotein- → CO2 + 3-oxooctanoyl-acp + ACP  (cytosol)
   Genes: (peg.1607 and peg.2805) or (peg.1747) or (peg.2805 and peg.2809)

24. dodecanoyl-[acyl-carrier-protein]:malonyl-[acyl-carrier-protein], EC 2.3.1.41
   H+ + Dodecanoyl-ACP + Malonyl-acyl-carrierprotein- → CO2 + 3-oxotetradecanoyl-acp + ACP  (cytosol)
   Genes: (peg.1607 and peg.2805) or (peg.1747) or (peg.2805 and peg.2809)

25. Octanoyl-[acyl-carrier protein]:malonyl-[acyl-carrier-protein], EC 2.3.1.41
   H+ + Octanoyl-ACP + Malonyl-acyl-carrierprotein- → CO2 + 3-oxodecanoyl-acp + ACP  (cytosol)
   Genes: (peg.1607 and peg.2805) or (peg.1747) or (peg.2805 and peg.2809)

26. Acetyl-CoA:carbon-dioxide ligase (ADP-forming), EC 6.4.1.2
   Acetyl-CoA + Carboxybiotin-carboxyl-carrier protein ⇌ Malonyl-CoA + Holo-[carboxylase]  (cytosol)
   Genes: peg.4223

27. biotin-carboxyl-carrier-protein:carbon-dioxide ligase (ADP-forming), EC 6.3.4.14
   ATP + H2CO3 + Holo-[carboxylase] ⇌ ADP + Phosphate + H+ + Carboxybiotin-carboxyl-carrier protein  (cytosol)
   Genes: (peg.4223 and peg.4608) or (peg.4352 and peg.4353 and peg.4608)

Genes: peg.2642, peg.3353, peg.2807, peg.3753, peg.1607, peg.2805, peg.1747, peg.2809, peg.4223, peg.3090, peg.1219, peg.4608, peg.4352, peg.4353, peg.2808

Subsystem: Fatty Acid Biosynthesis FASII